purine metabolism in an organism or community that the file does not name
Subsystem of new_model_v3 (LewisLabUCSD/celegans_reconciliation), a genome-scale metabolic model of an organism or community that the file does not name. It holds 52 reactions and 22 genes.

1. Guanine deaminase, EC 3.5.4.3
   H2O + Guanine → Xanthine + ammonia  (cytosol)
   Genes: F38E11.3
   Note: proteins: F38E11.3

2. RXN0_902_c
   H2O + Hypoxanthine ⇌ 2 H+ + Xanthine  (cytosol)

3. Nucleoside-diphosphate kinase, EC 2.7.4.6
   ATP + GDP → H+ + ADP + GTP  (mitochondrion)
   Genes: (R05G6.5) or (Y48G8AL.15)
   Note: proteins: R05G6.5, Y48G8AL.15

4. Nucleoside-diphosphate kinase, EC 2.7.4.6
   ATP + GDP → H+ + GTP + ADP  (nucleus)
   Genes: (R05G6.5) or (F25H2.5) or (Y48G8AL.15)
   Evidence: PMID 19645718
   Note: proteins: R05G6.5, F25H2.5, Y48G8AL.15

5. RXN909_243_c, EC 2.7.4.6
   ATP + dIDP → ADP + H+ + dITP  (cytosol)
   Genes: F25H2.5
   Evidence: PMID 19645718
   Note: proteins: F25H2.5

6. 2'-Deoxyinosine-5'-triphosphate pyrophosphohydrolase, EC 3.6.1.19
   H2O + dITP ⇌ Diphosphate + dIMP  (cytosol)
   Genes: ZC395.7
   Note: proteins: ZC395.7

7. RXN909_243_n, EC 2.7.4.6
   dIDP + ATP → H+ + dITP + ADP  (nucleus)
   Genes: F25H2.5
   Evidence: PMID 19645718
   Note: proteins: F25H2.5

8. 2'-Deoxyinosine-5'-triphosphate pyrophosphohydrolase, EC 3.6.1.19
   H2O + dITP ⇌ dIMP + Diphosphate  (nucleus)
   Genes: ZC395.7
   Note: proteins: ZC395.7

9. Guanosine-diphosphatase, EC 3.6.1.42
   H2O + GDP → H+ + Phosphate + GMP  (mitochondrion)
   Genes: F08C6.6
   Note: proteins: F08C6.6

10. Ribonucleoside triphosphate reductase  GTP, EC 1.17.4.2
   GTP + Electron transfer flavoprotein reduced → H2O + dGTP + Electron transfer flavoprotein oxidized  (cytosol)

11. nucleoside-triphosphate diphosphatase, EC 3.6.1.19
   H2O + dGTP ⇌ Diphosphate + dGMP  (cytosol)
   Genes: ZC395.7
   Note: proteins: ZC395.7

12. RXN0_748_c, EC 1.17.4.-
   GDP + reduced NrdH glutaredoxin-like protein → H2O + dGDP + oxidized NrdH glutaredoxin-like protein  (cytosol)

13. Nucleoside-diphosphate kinase (ATP:GDP), EC 2.7.4.6
   ATP + GDP → ADP + H+ + GTP  (cytosol)
   Genes: (R05G6.5) or (F55A3.6) or (F25H2.5) or (Y48G8AL.15)
   Evidence: PMID 19645718
   Note: proteins: R05G6.5, F55A3.6, F25H2.5, Y48G8AL.15

14. Purine-nucleoside phosphorylase (Xanthosine), EC 2.4.2.1
   Phosphate + Xanthosine ⇌ Xanthine + alpha-D-Ribose 1-phosphate  (nucleus)
   Genes: K02D7.1
   Note: proteins: K02D7.1

15. Purine-nucleoside phosphorylase (Inosine), EC 2.4.2.1
   Phosphate + Inosine ⇌ alpha-D-Ribose 1-phosphate + Hypoxanthine  (nucleus)
   Genes: K02D7.1
   Note: proteins: K02D7.1

16. DEOXYINOPHOSPHOR_RXN_n, EC 2.4.4.1
   Phosphate + Deoxyinosine ⇌ Hypoxanthine + 2-Deoxy-D-ribose 1-phosphate  (nucleus)
   Genes: K02D7.1
   Note: proteins: K02D7.1

17. DEOXYADENPHOSPHOR_RXN_n, EC 2.4.4.1
   Adenine + 2-Deoxy-D-ribose 1-phosphate ⇌ Phosphate + 2-deoxyadenosine  (nucleus)
   Genes: K02D7.1
   Note: proteins: K02D7.1

18. RXN909_247_n, EC 3.1.3.5
   Phosphate + 2-deoxyadenosine → H2O + dAMP  (nucleus)
   Genes: Y71H10B.1
   Note: proteins: MONOMER909-874

19. RXN909_248_n, EC 2.7.4.3
   dAMP + ATP → H+ + dADP + ADP  (nucleus)
   Genes: C29E4.8
   Evidence: PMID 7906398
   Note: proteins: C29E4.8

20. Ribonucleoside-diphosphate reductase, nuclear (tryparedoxin), EC 1.17.4.1
   H2O + dADP + Oxidized thioredoxin ⇌ ADP + 2 Reduced thioredoxin  (nucleus)
   Genes: T23G5.1 and C03C10.3
   Note: proteins: T23G5.1, C03C10.3

21. Ribonucleoside-diphosphate reductase (GDP), nuclear (tryparedoxin), EC 1.17.4.1
   GDP + 2 Reduced thioredoxin → H2O + dGDP + Oxidized thioredoxin  (nucleus)
   Genes: T23G5.1 and C03C10.3
   Note: proteins: T23G5.1, C03C10.3

22. Nucleoside-diphosphate kinase (ATP:dGDP), EC 2.7.4.6
   dGDP + ATP → H+ + dGTP + ADP  (nucleus)
   Genes: (R05G6.5) or (F25H2.5) or (Y48G8AL.15)
   Evidence: PMID 19645718
   Note: proteins: R05G6.5, F25H2.5, Y48G8AL.15

23. nucleoside-triphosphate diphosphatase, EC 3.6.1.19
   H2O + dGTP ⇌ Diphosphate + dGMP  (nucleus)
   Genes: ZC395.7
   Note: proteins: ZC395.7

24. Nucleoside-diphosphate kinase (ATP:dADP), EC 2.7.4.6
   ATP + dADP → dATP + ADP  (nucleus)
   Genes: (R05G6.5) or (F25H2.5) or (Y48G8AL.15)
   Evidence: PMID 19645718
   Note: proteins: R05G6.5, F25H2.5, Y48G8AL.15

25. adenylate kinase, EC 2.7.4.3
   dATP + AMP → H+ + dADP + ADP  (nucleus)
   Genes: C29E4.8
   Evidence: PMID 7906398
   Note: proteins: C29E4.8

26. adenylate kinase, EC 2.7.4.3
   H+ + dADP → dAMP + dATP  (nucleus)
   Genes: C29E4.8
   Evidence: PMID 7906398
   Note: proteins: C29E4.8

27. Deoxyadenosine deaminase, EC 3.5.4.4
   H2O + 2-deoxyadenosine ⇌ ammonia + Deoxyinosine  (nucleus)
   Genes: (C06G3.5) or (T20H4.4) or (H15N14.1)
   Note: proteins: MONOMER909-2201, T20H4.4, MONOMER909-4368

28. DEOXYGUANPHOSPHOR_RXN_n, EC 2.4.2.1
   Phosphate + Deoxyguanosine ⇌ Guanine + 2-Deoxy-D-ribose 1-phosphate  (nucleus)
   Genes: K02D7.1
   Note: proteins: K02D7.1

29. Nucleoside-diphosphate kinase (ATP:GDP), EC 2.7.4.6
   ATP + GDP → H+ + GTP + ADP  (nucleus)
   Genes: (R05G6.5) or (F25H2.5) or (Y48G8AL.15)
   Evidence: PMID 19645718
   Note: proteins: R05G6.5, F25H2.5, Y48G8AL.15

30. Nucleoside-diphosphate kinase (ATP:GDP), EC 2.7.4.6
   ATP + GDP → H+ + ADP + GTP  (mitochondrion)
   Genes: (R05G6.5) or (Y48G8AL.15)
   Note: proteins: R05G6.5, Y48G8AL.15

31. Adenosine kinase, EC 2.7.1.20
   ATP + Adenosine → 2 H+ + ADP + AMP  (mitochondrion)
   Genes: R07H5.8
   Note: proteins: R07H5.8

32. RXN909_244_n, EC 2.7.4.6
   ATP + IDP → H+ + ITP + ADP  (nucleus)
   Genes: F25H2.5
   Evidence: PMID 19645718
   Note: proteins: F25H2.5

33. RXN909_246_n, EC 3.6.1.19
   H2O + ITP → Diphosphate + IMP  (nucleus)
   Genes: ZC395.7
   Note: proteins: ZC395.7

34. Guanosine kinase, EC 2.7.1.73
   ATP + Guanosine → 2 H+ + ADP + GMP  (mitochondrion)

35. AMP nucleosidase, EC 3.2.2.4
   AMP + H2O ⇌ alpha-D-Ribose 5-phosphate + Adenine  (cytosol)

36. Deoxyadenosine deaminase, EC 3.5.4.4
   H2O + Deoxyadenosine ⇌ Deoxyinosine + ammonia  (cytosol)
   Genes: (C06G3.5) or (T20H4.4) or (H15N14.1) or (D2005.1) or (W01A8.7)
   Note: proteins: MONOMER909-2201, T20H4.4, MONOMER909-4368, D2005.1, W01A8.7

37. Adenosine deaminase, EC 3.5.4.4
   H2O + Adenosine → Inosine + ammonia  (cytosol)
   Genes: (C06G3.5) or (H15N14.1) or (T20H4.4) or (D2005.1) or (W01A8.7)
   Note: proteins: MONOMER909-2201, MONOMER909-4368, T20H4.4, D2005.1, W01A8.7

38. Inosine kinase, EC 2.7.1.73
   ATP + Inosine → ADP + 2 H+ + IMP  (cytosol)

39. Adenosine deaminase, EC 3.5.4.4
   H2O + Adenosine → ammonia + Inosine  (nucleus)
   Genes: (C06G3.5) or (H15N14.1) or (T20H4.4)
   Note: proteins: MONOMER909-2201, MONOMER909-4368, T20H4.4

40. Ribonucleoside triphosphate reductase  ATP, EC 1.17.4.2
   ATP + Electron transfer flavoprotein reduced → H2O + dATP + Electron transfer flavoprotein oxidized  (cytosol)

41. adenylate kinase, EC 2.7.4.3
   AMP + dATP → ADP + H+ + dADP  (cytosol)
   Genes: (F38B2.4) or (C29E4.8)
   Evidence: PMID 7906398
   Note: proteins: F38B2.4, C29E4.8

42. adenylate kinase, EC 2.7.4.3
   H+ + dADP → dAMP + dATP  (cytosol)
   Genes: (F38B2.4) or (C29E4.8)
   Evidence: PMID 7906398
   Note: proteins: F38B2.4, C29E4.8

43. AMP deaminase, EC 3.5.4.6
   AMP + H2O → IMP + ammonia  (cytosol)
   Genes: C34F11.3
   Note: proteins: MONOMER909-3782

44. RXN909_246_c, EC 3.6.1.19
   H2O + ITP → Diphosphate + IMP  (cytosol)
   Genes: ZC395.7
   Note: proteins: ZC395.7

45. Ribonucleoside-diphosphate reductase (ADP), EC 1.17.4.1
   H2O + Oxidized thioredoxin + dADP ⇌ ADP + 2 Reduced thioredoxin  (mitochondrion)
   Genes: T23G5.1 and C03C10.3
   Note: proteins: T23G5.1, C03C10.3

46. Ribonucleoside-diphosphate reductase (GDP), EC 1.17.4.1
   GDP + 2 Reduced thioredoxin → H2O + Oxidized thioredoxin + dGDP  (mitochondrion)
   Genes: T23G5.1 and C03C10.3
   Note: proteins: T23G5.1, C03C10.3

47. RXN909_261_m, EC 2.7.4.8
   H+ + ADP + dGDP → ATP + dGMP  (mitochondrion)
   Genes: T03F1.8
   Note: proteins: MONOMER909-4619

48. Nucleoside-diphosphate kinase (ATP:dGDP), EC 2.7.4.6
   ATP + dGDP → H+ + ADP + dGTP  (mitochondrion)
   Genes: (R05G6.5) or (Y48G8AL.15)
   Note: proteins: R05G6.5, Y48G8AL.15

49. adenylate kinase, EC 2.7.4.3
   AMP + dATP → H+ + ADP + dADP  (mitochondrion)
   Genes: (ZK673.2) or (F38B2.4) or (C29E4.8)
   Evidence: PMID 7906398
   Note: proteins: ZK673.2, F38B2.4, C29E4.8

50. Nucleoside-diphosphate kinase (ATP:dADP), EC 2.7.4.6
   ATP + dADP → ADP + dATP  (mitochondrion)
   Genes: (R05G6.5) or (Y48G8AL.15)
   Note: proteins: R05G6.5, Y48G8AL.15

51. adenylate kinase, EC 2.7.4.3
   H+ + dADP → dATP + dAMP  (mitochondrion)
   Genes: (ZK673.2) or (F38B2.4) or (C29E4.8)
   Evidence: PMID 7906398
   Note: proteins: ZK673.2, F38B2.4, C29E4.8

52. RXN909_248_m, EC 2.7.4.3
   ATP + dAMP → H+ + ADP + dADP  (mitochondrion)
   Genes: (ZK673.2) or (F38B2.4) or (C29E4.8)
   Evidence: PMID 7906398
   Note: proteins: ZK673.2, F38B2.4, C29E4.8

Genes: F38E11.3, T23G5.1, C03C10.3, R05G6.5, Y48G8AL.15, F25H2.5, K02D7.1, ZK673.2, F38B2.4, C29E4.8, F08C6.6, ZC395.7, Y71H10B.1, F55A3.6, T03F1.8, R07H5.8, C06G3.5, T20H4.4, H15N14.1, D2005.1, W01A8.7, C34F11.3